# Glyoxylate and dicarboxylate metabolism - Acinetobacter baumannii AbH12O-A2
KEGG pathway abk00630
Organism: Acinetobacter baumannii AbH12O-A2 (Prokaryotes > Bacteria > other Gammaproteobacteria > Acinetobacter)
The steps and any description are KEGG's general ones. This genome's genes are matched to them by orthology.
Class: Metabolism > Carbohydrate metabolism

Glyoxylate cycle (module M00012, complete in this genome)
1. Acetyl-CoA + Oxaloacetate <=> Citrate. Citrate + CoA <=> Acetyl-CoA + H2O + Oxaloacetate (R00351, EC 2.3.3.1). Catalysed by citrate synthase: gltA (LX00_14550).
2. Citrate <=> cis-Aconitate. Citrate <=> cis-Aconitate + H2O (R01325, EC 4.2.1.3). Catalysed by aconitate hydratase: LX00_02755; aconitate hydratase 2 / 2-methylisocitrate dehydratase: LX00_11520.
3. cis-Aconitate <=> Isocitrate. Isocitrate <=> cis-Aconitate + H2O (R01900, EC 4.2.1.3). Catalysed by aconitate hydratase: LX00_02755; aconitate hydratase 2 / 2-methylisocitrate dehydratase: LX00_11520.
4. Isocitrate => Glyoxylate. Isocitrate <=> Succinate + Glyoxylate (R00479, EC 4.1.3.1). Catalysed by isocitrate/methylisocitrate lyase: LX00_05085.
5. Acetyl-CoA + Glyoxylate <=> (S)-Malate. (S)-Malate + CoA <=> Acetyl-CoA + H2O + Glyoxylate (R00472, EC 2.3.3.9). Catalysed by malate synthase: LX00_08080.
6. (S)-Malate <=> Oxaloacetate. (S)-Malate + NAD+ <=> Oxaloacetate + NADH + H+ (R00342, EC 1.1.1.37). Catalysed by malate dehydrogenase: LX00_16230.

Further reactions
- Acetyl-CoA => Acetoacetyl-CoA. 2 Acetyl-CoA <=> CoA + Acetoacetyl-CoA (R00238, EC 2.3.1.9). Catalysed by acetyl-CoA C-acetyltransferase: LX00_15535, LX00_15580, LX00_08790, LX00_11170.
- Propanoyl-CoA => (S)-Methylmalonyl-CoA. ATP + Propanoyl-CoA + HCO3- <=> ADP + Orthophosphate + (S)-Methylmalonyl-CoA (R01859, EC 6.4.1.3). Catalysed by acetyl-CoA/propionyl-CoA/long-chain acyl-CoA carboxylase, biotin carboxylase, biotin carboxyl carrier protein: LX00_06305.
- 2-Phosphoglycolate => Glycolate. 2-Phosphoglycolate + H2O <=> Glycolate + Orthophosphate (R01334, EC 3.1.3.18). Catalysed by phosphoglycolate phosphatase: LX00_03835, LX00_18345, LX00_02095, LX00_01450.
- Hydrogen peroxide => Oxygen. 2 Hydrogen peroxide <=> Oxygen + 2 H2O (R00009, EC 1.11.1.6). Catalysed by catalase: katE (LX00_07045), LX00_09800, LX00_06695.
- Glycine => L-Serine. 5,10-Methylenetetrahydrofolate + Glycine + H2O <=> Tetrahydrofolate + L-Serine (R00945, EC 2.1.2.1). Catalysed by glycine hydroxymethyltransferase: glyA (LX00_12470).
- Hydroxypyruvate => D-Glycerate. D-Glycerate + NAD+ <=> Hydroxypyruvate + NADH + H+ (R01388, EC 1.1.1.81). Catalysed by glyoxylate/hydroxypyruvate/2-ketogluconate reductase: LX00_12180.
- Hydroxypyruvate => D-Glycerate. D-Glycerate + NADP+ <=> Hydroxypyruvate + NADPH + H+ (R01392, EC 1.1.1.79, 1.1.1.81). Catalysed by glyoxylate/hydroxypyruvate/2-ketogluconate reductase: LX00_12180.
- Glycine => Ammonia. Glycine + Tetrahydrofolate + NAD+ <=> 5,10-Methylenetetrahydrofolate + Ammonia + CO2 + NADH + H+ (R01221, EC 1.4.1.27). Catalysed by dihydrolipoyl dehydrogenase: LX00_14515, LX00_16000, LX00_08645; glycine cleavage system H protein: LX00_07835.
- Glycolate <=> Glyoxylate. Glycolate + NADP+ <=> Glyoxylate + NADPH + H+ (R00465, EC 1.1.1.79). Catalysed by glyoxylate/hydroxypyruvate/2-ketogluconate reductase: LX00_12180.
- L-Glutamate => L-Glutamine. ATP + L-Glutamate + Ammonia <=> ADP + Orthophosphate + L-Glutamine (R00253, EC 6.3.1.2). Catalysed by glutamine synthetase: glnA (LX00_12695).
- Hydroxypyruvate <=> 2-Hydroxy-3-oxopropanoate (R01394, EC 5.3.1.22). Catalysed by hydroxypyruvate isomerase: LX00_02825.
- D-Glycerate <=> 2-Hydroxy-3-oxopropanoate. D-Glycerate + NAD+ <=> 2-Hydroxy-3-oxopropanoate + NADH + H+ (R01745, EC 1.1.1.60). Catalysed by 2-hydroxy-3-oxopropionate reductase: LX00_09655.
- D-Glycerate <=> 2-Hydroxy-3-oxopropanoate. D-Glycerate + NADP+ <=> 2-Hydroxy-3-oxopropanoate + NADPH + H+ (R01747, EC 1.1.1.60). Catalysed by 2-hydroxy-3-oxopropionate reductase: LX00_09655.
- D-Glycerate => 2-Phospho-D-glycerate. D-Glycerate + ATP <=> 2-Phospho-D-glycerate + ADP (R08572, EC 2.7.1.165). Catalysed by glycerate 2-kinase: LX00_14165.
- Acetate => Acetyl-CoA. ATP + Acetate + CoA <=> AMP + Diphosphate + Acetyl-CoA (R00235, EC 6.2.1.1). Catalysed by acetyl-CoA synthetase: LX00_11610, LX00_17890, LX00_00690.
- 4-Hydroxy-2-oxoglutarate <=> Pyruvate + Glyoxylate (R00470, EC 4.1.3.42). Catalysed by 2-dehydro-3-deoxyphosphogluconate aldolase / (4S)-4-hydroxy-2-oxoglutarate aldolase: LX00_02520.
- N-Formylderivatives => Formate. 10-Formyltetrahydrofolate + H2O <=> Formate + Tetrahydrofolate (R00944, EC 3.5.1.10). Catalysed by formyltetrahydrofolate deformylase: LX00_02345.
- N-Formylderivatives => Formate. L-Formylkynurenine + H2O <=> Formate + L-Kynurenine (R01959, EC 3.5.1.9). Catalysed by arylformamidase: LX00_10755.
- meso-Tartaric acid <=> 2-Hydroxy-3-oxosuccinate. meso-Tartaric acid + NAD+ <=> 2-Hydroxy-3-oxosuccinate + NADH + H+ (R02545, EC 1.1.1.93). Catalysed by tartrate dehydrogenase/decarboxylase / D-malate dehydrogenase: LX00_04250.
- (R,R)-Tartaric acid <=> 2-Hydroxy-3-oxosuccinate. (R,R)-Tartaric acid + NAD+ <=> 2-Hydroxy-3-oxosuccinate + NADH + H+ (R06180, EC 1.1.1.93). Catalysed by tartrate dehydrogenase/decarboxylase / D-malate dehydrogenase: LX00_04250.

Compounds on the reference map, across all species
Oxygen; CO2; Ammonia; Pyruvate; Acetyl-CoA; L-Glutamate; 2-Oxoglutarate; Hydrogen peroxide; Acetate; Oxaloacetate; Glycine; Succinate; Glyoxylate; Formate; L-Glutamine; L-Serine; Succinyl-CoA; Propanoyl-CoA; Glycerone phosphate; Butanoyl-CoA; (S)-Malate; Citrate; Glycolate; Hydroxypyruvate; 3-Phospho-D-glycerate; Oxalate; D-Glycerate; Glycolaldehyde; Isocitrate; Oxalyl-CoA; Acetoacetyl-CoA; cis-Aconitate; meso-Tartaric acid; 2-Phospho-D-glycerate; (S)-Methylmalonyl-CoA; Formyl-CoA; Crotonoyl-CoA; Pentanoyl-CoA; (R,R)-Tartaric acid; Dihydroxyfumarate; 2-Phosphoglycolate; 4-Hydroxy-2-oxoglutarate; 2-Hydroxy-3-oxopropanoate; D-Ribulose 1,5-bisphosphate; (R)-Methylmalonyl-CoA; Ethylene glycol; Mesaconate; 3-Ethylmalate; 3-Oxalomalate; 3-Propylmalate; Formyl phosphate; 2-Hydroxy-3-oxoadipate; 2-Hydroxy-3-oxosuccinate; trans-2,3-Epoxysuccinate; (R)-3-Hydroxybutanoyl-CoA; L-threo-3-Methylaspartate; L-Malyl-CoA; L-erythro-3-Methylmalyl-CoA; 2-Methylfumaryl-CoA; N-Formylderivatives; (2S)-Ethylmalonyl-CoA; (2S)-Methylsuccinyl-CoA; (2R)-Ethylmalonyl-CoA; D-Ribulose 1-phosphate

Modules complete in this genome
- Glyoxylate cycle (M00012)

Related pathways
- Glycolysis / Gluconeogenesis; Citrate cycle (TCA cycle); Pentose phosphate pathway; Ascorbate and aldarate metabolism; Fatty acid degradation; Purine metabolism; Alanine, aspartate and glutamate metabolism; Glycine, serine and threonine metabolism; Pyruvate metabolism; Carbon fixation by Calvin cycle; Vitamin B6 metabolism; Nitrogen metabolism
